One subsystem of AGORA2 Bacillus cereus Rock4 18, a genome-scale metabolic model of Bacillus cereus Rock4 18, version 2.01: 6 reactions and 11 genes.

1. N-Acetyl-D-galactosaminyl-(N-acetylneuraminyl)-D-galactosyl-D-glucosylceramide Hydrolase
   N-Acetyl-D-galactosaminyl-1,4-beta-N-acetylneuraminyl-2,3-alpha-D- galactosyl-1,4-beta-D-glucosylceramide + H2O <=> N-acetylneuraminate + GA2  (cytosol)
   Genes: BCERE0024_RS04350 or BCERE0024_RS13630

2. (N-Acetylneuraminyl)-D-galactosyl-D-glucosylceramide hydrolase
   beta-D-Galactosyl-1,4-beta-D-glucosylceramide + N-acetylneuraminate <=> alpha-N-acetylneuraminosyl-(2->3)-beta-D-galactosyl-(1->4)-beta-D-glucosylceramide(1-) + H2O  (cytosol)
   Genes: BCERE0024_RS04350 or BCERE0024_RS13630

3. beta-D-Galactosyl-1,4-beta-D-glucosylceramide galactohydrolase
   beta-D-Galactosyl-1,4-beta-D-glucosylceramide + H2O <=> D-Galactose + D-glucosyl-N-acylsphingosine  (cytosol)
   Genes: BCERE0024_RS28030 or BCERE0024_RS01265 or BCERE0024_RS28240

4. beta-D-Galactosyl-1,4-beta-D-glucosylceramide galactohydrolase
   beta-D-Galactosyl-1,4-beta-D-glucosylceramide + H2O <=> beta D-Galactose + D-glucosyl-N-acylsphingosine  (cytosol)
   Genes: BCERE0024_RS28030 or BCERE0024_RS01265 or BCERE0024_RS28240

5. Sphingomyelin Phosphodiesterase, EC 3.1.4.12
   H2O + sphingomyelin betaine => choline phosphate(1-) + N-acylsphingosine + H+  (cytosol)
   Genes: WP_002038889.1 or BCERE0024_RS19080 or BCERE0024_RS12735 or BCERE0024_RS16815 or WP_001075252.1 or WP_000748631.1

6. Sialidase, Cytosol (Neu2)
   N-acetylneuraminosyl-D-galactosyl-N-acetyl-D-galactosaminyl-(N-acetylneuraminosyl)-D-galactosyl-D-glucosylceramide dianion + H2O => N-acetylneuraminate + ganglioside GM1  (cytosol)
   Genes: BCERE0024_RS13630 or BCERE0024_RS04350

Subsystem: Sphingolipid metabolism